One subsystem of phaeogem Ectocarpus sp6 SP, a genome-scale metabolic model of Ectocarpus: 5 reactions and 33 genes.

reaction | equation | compartment | EC | gene rule | PMID
sn-Glycerol-3-phosphate:NAD+ 2-oxidoreductase | glycerone phosphate + NADH + H+ -> NAD+ + sn-glycerol 3-phosphate | cytosol | - | (Ecto_sp6_S_contig11_1193_1) or (Ecto_sp6_S_contig6_14828_1) or (Ecto_sp6_S_contig62_15052_1) or (Ecto_sp6_S_contig8_17155_1) or (Ecto_sp6_S_contig97_18688_1) or (Ecto_sp6_S_contig8_17161_1) or (Ecto_sp6_S_contig62_15052_1 and Ecto_sp6_S_contig11_1193_1) | -
RXNQT-4385 | oleoyl-CoA + sn-glycerol 3-phosphate -> 1-oleoyl-sn-glycerol 3-phosphate + CoA | cytosol | - | (Ecto_sp6_S_contig12_1992_1) or (Ecto_sp6_S_contig29_8576_1) or (Ecto_sp6_S_contig68_15662_1) or (Ecto_sp6_S_contig145_3824_1) or (Ecto_sp6_S_contig176_5058_1 and Ecto_sp6_S_contig7_16070_1) or (Ecto_sp6_S_contig17_4943_1) or (Ecto_sp6_S_contig95_18584_1) | -
1-acylglycerol-3-phosphate O-acyltransferase | oleoyl-CoA + 1-oleoyl-sn-glycerol 3-phosphate -> bisoleoyl phosphatidate + CoA | cytosol | - | (Ecto_sp6_S_contig13_2766_1) or (Ecto_sp6_S_contig29_8618_1) or (Ecto_sp6_S_contig148_3890_1 and Ecto_sp6_S_contig223_7010_1) or (Ecto_sp6_S_contig51_13597_1) or (Ecto_sp6_S_contig106_1034_1) or (Ecto_sp6_S_contig20_6287_1) or (Ecto_sp6_S_contig1_100_1) or (Ecto_sp6_S_contig40_11729_1 and Ecto_sp6_S_contig40_11730_1) or (Ecto_sp6_S_contig115_1725_1) or (Ecto_sp6_S_contig131_2956_1) or (Ecto_sp6_S_contig23_7208_1) or (Ecto_sp6_S_contig40_11745_1) or (Ecto_sp6_S_contig35_10464_1) or (Ecto_sp6_S_contig8_17036_1) or (Ecto_sp6_S_contig40_11730_1) or (Ecto_sp6_S_contig40_11729_1) or (Ecto_sp6_S_contig29_8619_1) or (Ecto_sp6_S_contig29_8618_1 and Ecto_sp6_S_contig29_8619_1) | -
RXN-15044 | glycerone phosphate + oleoyl-CoA -> 1-oleoyl-2-lyso-glycerone phosphate + CoA | cytosol | - | (Ecto_sp6_S_contig29_8576_1) or (Ecto_sp6_S_contig145_3824_1) or (Ecto_sp6_S_contig63_15150_1) | -
acylglycerone-phosphate reductase | 1-oleoyl-2-lyso-glycerone phosphate + NADPH + H+ -> 1-oleoyl-sn-glycerol 3-phosphate + NADP+ | cytosol | - | Ecto_sp6_S_contig9_18193_1 | -

Genes: Ecto_sp6_S_contig11_1193_1, Ecto_sp6_S_contig6_14828_1, Ecto_sp6_S_contig62_15052_1, Ecto_sp6_S_contig8_17155_1, Ecto_sp6_S_contig97_18688_1, Ecto_sp6_S_contig8_17161_1, Ecto_sp6_S_contig13_2766_1, Ecto_sp6_S_contig29_8618_1, Ecto_sp6_S_contig148_3890_1, Ecto_sp6_S_contig223_7010_1, Ecto_sp6_S_contig51_13597_1, Ecto_sp6_S_contig106_1034_1, Ecto_sp6_S_contig20_6287_1, Ecto_sp6_S_contig1_100_1, Ecto_sp6_S_contig40_11729_1, Ecto_sp6_S_contig40_11730_1, Ecto_sp6_S_contig115_1725_1, Ecto_sp6_S_contig131_2956_1, Ecto_sp6_S_contig23_7208_1, Ecto_sp6_S_contig40_11745_1, Ecto_sp6_S_contig35_10464_1, Ecto_sp6_S_contig8_17036_1, Ecto_sp6_S_contig29_8619_1, Ecto_sp6_S_contig29_8576_1, Ecto_sp6_S_contig145_3824_1, Ecto_sp6_S_contig63_15150_1, Ecto_sp6_S_contig12_1992_1, Ecto_sp6_S_contig68_15662_1, Ecto_sp6_S_contig176_5058_1, Ecto_sp6_S_contig7_16070_1, Ecto_sp6_S_contig17_4943_1, Ecto_sp6_S_contig95_18584_1, Ecto_sp6_S_contig9_18193_1

Subsystem: phosphatidate biosynthesis (yeast)